Fatty acid elongation in Corynebacterium glutamicum ATCC 13032
Subsystem of KBase model GCF_000011325.1, a genome-scale metabolic model of Corynebacterium glutamicum ATCC 13032. It holds 6 reactions and 2 genes.
The model file names no subsystems; reactions are grouped by the subsystem or pathway that their identifiers have in BiGG, VMH, KEGG or MetaCyc, so a group may be only a fragment of its pathway.

1. Hexanoyl-CoA:acetyl-CoA C-acyltransferase (rxn03248_c0), EC 2.3.1.16
   Acetyl-CoA + Hexanoyl-CoA <-> CoA + 3-Oxooctanoyl-CoA  (cytosol)
   Genes: CGL_RS11860 [NCgl2309]

2. Octanoyl-CoA:acetyl-CoA C-acyltransferase (rxn02680_c0), EC 2.3.1.16
   Acetyl-CoA + Octanoyl-CoA <-> CoA + 3-Oxodecanoyl-CoA  (cytosol)
   Genes: CGL_RS11860 [NCgl2309]

3. myristoyl-CoA:acetylCoA C-myristoyltransferase (rxn02804_c0), EC 2.3.1.155, 2.3.1.16
   Acetyl-CoA + Myristoyl-CoA <-> CoA + 3-Oxopalmitoyl-CoA  (cytosol)
   Genes: CGL_RS11860 [NCgl2309]

4. Decanoyl-CoA:acetyl-CoA C-acyltransferase (rxn03243_c0), EC 2.3.1.16
   Acetyl-CoA + Decanoyl-CoA <-> CoA + 3-Oxododecanoyl-CoA  (cytosol)
   Genes: CGL_RS11860 [NCgl2309]

5. butanoyl-CoA:acetyl-CoA C-butanoyltransferase (rxn00874_c0), EC 2.3.1.16, 2.3.1.9
   Acetyl-CoA + Butyryl-CoA <-> CoA + 3-Oxohexanoyl-CoA  (cytosol)
   Genes: CGL_RS11860 [NCgl2309] or CGL_RS13600 [NCgl2632]

6. Lauroyl-CoA:acetyl-CoA C-acyltransferase (rxn06510_c0), EC 2.3.1.16
   Acetyl-CoA + Lauroyl-CoA <-> CoA + 3-Oxotetradecanoyl-CoA  (cytosol)
   Genes: CGL_RS11860 [NCgl2309]